Amino sugar and nucleotide sugar metabolism in Sulfurospirillum barnesii SES-3
Subsystem of KBase model GCF_000265295.1, a genome-scale metabolic model of Sulfurospirillum barnesii SES-3. It holds 11 reactions and 13 genes.
The model file names no subsystems; reactions are grouped by the subsystem or pathway that their identifiers have in BiGG, VMH, KEGG or MetaCyc, so a group may be only a fragment of its pathway.

1. UDP-N-acetylmuramate:NADP+ oxidoreductase, EC 1.1.1.158, 1.3.1.98
   NADP + UDP-MurNAc <-> NADPH + H+ + UDP-N-acetylglucosamine enolpyruvate  (cytosol)
   Genes: SULBA_RS12230
   KEGG R03192

2. Phosphoenolpyruvate:UDP-N-acetyl-D-glucosamine 1-carboxyvinyl-transferase, EC 2.5.1.7
   UDP-N-acetylglucosamine + Phosphoenolpyruvate <-> Phosphate + UDP-N-acetylglucosamine enolpyruvate  (cytosol)
   Genes: SULBA_RS06550
   KEGG R00660

3. chitobiose N-acetylglucosaminohydrolase, EC 3.2.1.52
   H2O + Chitobiose -> 2 N-Acetyl-D-glucosamine  (cytosol)
   Genes: SULBA_RS05910 and SULBA_RS05605
   KEGG R00022

4. Acetyl-CoA:D-glucosamine-1-phosphate N-acetyltransferase, EC 2.3.1.157
   Acetyl-CoA + D-Glucosamine1-phosphate -> CoA + H+ + N-Acetyl-D-glucosamine1-phosphate  (cytosol)
   Genes: SULBA_RS05635
   KEGG R05332

5. UTP:N-acetyl-alpha-D-glucosamine-1-phosphate uridylyltransferase, EC 2.7.7.23
   UTP + N-Acetyl-D-glucosamine1-phosphate <-> PPi + UDP-N-acetylglucosamine  (cytosol)
   Genes: SULBA_RS05635
   KEGG R00416

6. UDP-N-acetyl-D-glucosamine 2-epimerase, EC 3.2.1.183, 5.1.3.14
   H2O + UDP-N-acetylglucosamine -> UDP + N-Acetyl-D-mannosamine  (cytosol)
   Genes: SULBA_RS09365
   KEGG R00414

7. phosphoenolpyruvate:N-acetyl-D-mannosamine C-(1-carboxyvinyl)transferase (phosphate-hydrolysing, 2-carboxy-2-oxoethyl-forming), EC 2.5.1.56, 4.1.3.19
   H2O + Phosphoenolpyruvate + N-Acetyl-D-mannosamine -> Phosphate + Neu5Ac  (cytosol)
   Genes: SULBA_RS09370 and SULBA_RS12080
   KEGG R01804

8. CTP:N-acetylneuraminate cytidylyltransferase, EC 2.7.7.43
   CTP + Neu5Ac -> PPi + H+ + CMP-N-acetylneuraminate  (cytosol)
   Genes: SULBA_RS12065 and SULBA_RS09360
   KEGG R01117

9. UDP-N-acetyl-D-glucosamine 4-epimerase, EC 5.1.3.2, 5.1.3.7
   UDP-N-acetylglucosamine <-> UDP-N-acetyl-D-galactosamine  (cytosol)
   Genes: SULBA_RS09180
   KEGG R00418

10. UDP-N-acetyl-D-glucosamine 2-epimerase, EC 5.1.3.14
   UDP-N-acetylglucosamine <-> UDP-N-acetyl-D-mannosamine  (cytosol)
   Genes: SULBA_RS09365
   KEGG R00420

11. D-Glucosamine 1-phosphate 1,6-phosphomutase, EC 5.4.2.10
   D-Glucosamine1-phosphate <-> D-Glucosamine phosphate  (cytosol)
   Genes: SULBA_RS00470 and SULBA_RS09315
   KEGG R02060